Limonene and pinene degradation in Microbacterium testaceum (strain StLB037)
Subsystem of Path2Models BMID000000141748, a genome-scale metabolic model of Microbacterium testaceum (strain StLB037). It holds 3 reactions and 2 genes.
The model assigns no subsystems; reactions are grouped by the KEGG pathway of their KEGG reaction, so a group may be only a fragment of its pathway. Arrows are two-way because the pipeline did not curate directions.

1. Aldehyde:NAD+ oxidoreductase (MNXR4546_i), EC 1.2.1.3
   H2O + perillyl aldehyde + NAD(+) <-> 2 H(+) + NADH(2-) + perillate  (intracellular)
   Genes: MTES_1530
   KEGG R06366

2. trans-2-Methyl-5-isopropylhexa-2,5-dienoyl-CoA hydro-lyase (MNXR4971_i), EC 4.2.1.17
   3-Hydroxy-2,6-dimethyl-5-methylene-heptanoyl-CoA <-> trans-2-Methyl-5-isopropylhexa-2,5-dienoyl-CoA + H2O  (intracellular)
   Genes: MTES_1885
   KEGG R06412

3. cis-2-Methyl-5-isopropylhexa-2,5-dienoyl-CoA hydro-lyase (MNXR1023_i), EC 4.2.1.17
   3-Hydroxy-2,6-dimethyl-5-methylene-heptanoyl-CoA <-> cis-2-Methyl-5-isopropylhexa-2,5-dienoyl-CoA + H2O  (intracellular)
   Genes: MTES_1885
   KEGG R06411

Genes: MTES_1530, MTES_1885